One subsystem of AGORA 1.03 Enterococcus faecalis TX0104, a genome-scale metabolic model of Enterococcus faecalis TX0104: 3 reactions and 2 genes.

1. Phosphoglycolate Phosphatase, EC 3.1.3.18
   2-phosphonatoglycolate(3-) + Water -> glycolate + hydrogenphosphate  (cytosol)
   Genes: 491074.3.peg.2749

2. tartronate semialdehyde reductase, EC 1.1.1, 1.1.1.60
   2-Hydroxy-3-oxopropanoate + proton + Nicotinamide adenine dinucleotide - reduced <-> D-glycerate + Nicotinamide adenine dinucleotide  (cytosol)
   Genes: 491074.3.peg.693

3. tartronate semialdehyde reductase, NADP
   2-Hydroxy-3-oxopropanoate + proton + Nicotinamide adenine dinucleotide phosphate - reduced -> D-glycerate + Nicotinamide adenine dinucleotide phosphate  (cytosol)
   Genes: 491074.3.peg.693

Subsystem: Glyoxylate and dicarboxylate metabolism